AGORA2 Escherichia coli P0299917 6: Glutamate metabolism
Organism: Escherichia coli P0299917 6
11 reactions and 19 genes.

1. glutamate racemase (GLUR), EC 5.1.1.3
   D-Glutamate <=> L-glutamate  (cytosol)
   Genes: 1116052.3.4376.peg

2. 4-aminobutyrate transaminase (ABTAr), EC 2.6.1.19
   4-Aminobutanoate + 2-Oxoglutarate <=> L-glutamate + Succinic semialdehyde  (cytosol)
   Genes: ECP02999176_RS14910 or ECP02999176_RS07770

3. L-Alanine Transaminase (ALATA_L), EC 2.6.1.2
   2-Oxoglutarate + L-alanine <=> L-glutamate + Pyruvate  (cytosol)
   Genes: 1116052.3.2590.peg

4. Glutamine Synthetase (GLNS), EC 6.3.1.2
   ATP + L-glutamate + Ammonium => ADP + L-glutamine + proton + hydrogenphosphate  (cytosol)
   Genes: 1116052.3.4266_18.peg

5. glutaminase (GLUN), EC 1.4.1.13, 1.4.7.1, 3.5.1.2, 3.5.1.38, 4.3.3.6, 6.3.4.2, 6.3.5.2, 6.3.5.4, 6.3.5.5
   L-glutamine + Water => L-glutamate + Ammonium  (cytosol)
   Genes: 1116052.3.1800.peg or 1116052.3.549.peg

6. Glutamate Decarboxylase (GLUDC), EC 4.1.1.15
   L-glutamate + proton => 4-Aminobutanoate + Carbon dioxide  (cytosol)
   Genes: ECP02999176_RS19645 or ECP02999176_RS19625 or ECP02999176_RS09005

7. glutamate dehydrogenase (NADP) (GLUDy), EC 1.4.1.4
   L-glutamate + Water + Nicotinamide adenine dinucleotide phosphate <=> 2-Oxoglutarate + proton + Nicotinamide adenine dinucleotide phosphate - reduced + Ammonium  (cytosol)
   Genes: 1116052.3.2057_8.peg

8. L-Glutamate:NADP+ oxidoreductase (transaminating) (GLUOX), EC 1.4.1.13
   2 L-glutamate + Nicotinamide adenine dinucleotide phosphate <=> 2-Oxoglutarate + L-glutamine + proton + Nicotinamide adenine dinucleotide phosphate - reduced  (cytosol)
   Genes: ECP02999176_RS18225 and (ECP02999176_RS14750 or ECP02999176_RS18230)

9. glutamate synthase (NADH2) (GLUSx), EC 1.4.1.13
   2-Oxoglutarate + L-glutamine + proton + Nicotinamide adenine dinucleotide - reduced => 2 L-glutamate + Nicotinamide adenine dinucleotide  (cytosol)
   Genes: 1116052.3.2747_2.peg or 1116052.3.3196_2.peg or 1116052.3.3607_1.peg or 1116052.3.3608_2.peg

10. 1-pyrroline-5-carboxylate dehydrogenase (P5CD), EC 1.5.1.12
   1-Pyrroline-5-carboxylate + 2 Water + Nicotinamide adenine dinucleotide => L-glutamate + proton + Nicotinamide adenine dinucleotide - reduced  (cytosol)
   Genes: ECP02999176_RS06355

11. 1-pyrroline-5-carboxylate dehydrogenase (PUTA3), EC 1.5.1.12
   L-Glutamate 5-semialdehyde + Water + Nicotinamide adenine dinucleotide => L-glutamate + 2 proton + Nicotinamide adenine dinucleotide - reduced  (cytosol)
   Genes: ECP02999176_RS06355